# Propanoate metabolism - Lacticaseibacillus paracasei LOCK919
KEGG pathway lcl00640
Organism: Lacticaseibacillus paracasei LOCK919 (Prokaryotes > Bacteria > Bacilli > Lacticaseibacillus)
Genes are placed on KEGG's reference pathway by orthology. The organism may not use every step.
Class: Metabolism > Carbohydrate metabolism

Reactions
- 3-Oxopropanoate => Acetyl-CoA. 3-Oxopropanoate + CoA + NAD+ <=> Acetyl-CoA + CO2 + NADH + H+ (R00705, EC 1.2.1.18, 1.2.1.27). Catalysed by malonate-semialdehyde dehydrogenase (acetylating) / methylmalonate-semialdehyde dehydrogenase: LOCK919_0244.
- 3-Oxopropanoate => Acetyl-CoA. 3-Oxopropanoate + CoA + NADP+ <=> Acetyl-CoA + CO2 + NADPH + H+ (R00706, EC 1.2.1.18). Catalysed by malonate-semialdehyde dehydrogenase (acetylating) / methylmalonate-semialdehyde dehydrogenase: LOCK919_0244.
- Propanoyl phosphate <=> Propanoyl-CoA. Propanoyl-CoA + Orthophosphate <=> Propanoyl phosphate + CoA (R00921, EC 2.3.1.8). Catalysed by phosphate acetyltransferase: LOCK919_1148.
- 2-Oxobutanoate <=> Propanoyl-CoA. 2-Oxobutanoate + CoA <=> Propanoyl-CoA + Formate (R06987, EC 2.3.1.54). Catalysed by formate C-acetyltransferase: LOCK919_1583.
- Thiamin diphosphate + 2-Oxobutanoate => 2-(alpha-Hydroxypropyl)thiamine diphosphate. 2-Oxobutanoate + Thiamin diphosphate <=> 2-(alpha-Hydroxypropyl)thiamine diphosphate + CO2 (R10996, EC 1.2.4.4). Catalysed by 2-oxoisovalerate dehydrogenase E1 component subunit alpha: LOCK919_1620; 2-oxoisovalerate dehydrogenase E1 component subunit beta: LOCK919_1619.
- 2-(alpha-Hydroxypropyl)thiamine diphosphate + Enzyme N6-(lipoyl)lysine <=> Enzyme N6-(S-propyldihydrolipoyl)lysine + Thiamin diphosphate (R10997, EC 1.2.4.4). Catalysed by 2-oxoisovalerate dehydrogenase E1 component subunit alpha: LOCK919_1620; 2-oxoisovalerate dehydrogenase E1 component subunit beta: LOCK919_1619.
- Enzyme N6-(S-propyldihydrolipoyl)lysine => Enzyme N6-(dihydrolipoyl)lysine + Propanoyl-CoA. Propanoyl-CoA + Enzyme N6-(dihydrolipoyl)lysine <=> CoA + Enzyme N6-(S-propyldihydrolipoyl)lysine (R10998, EC 2.3.1.168). Catalysed by 2-oxoisovalerate dehydrogenase E2 component (dihydrolipoyl transacylase): LOCK919_1618.
- Enzyme N6-(dihydrolipoyl)lysine => Enzyme N6-(lipoyl)lysine. Enzyme N6-(dihydrolipoyl)lysine + NAD+ <=> Enzyme N6-(lipoyl)lysine + NADH + H+ (R07618, EC 1.8.1.4). Catalysed by dihydrolipoyl dehydrogenase: LOCK919_1621, LOCK919_1492.
- Propanoate <=> Propanoyl phosphate. ATP + Propanoate <=> ADP + Propanoyl phosphate (R01353, EC 2.7.2.1). Catalysed by acetate kinase: LOCK919_2345, LOCK919_0180.
- Propenoyl-CoA => Propanoyl-CoA. Propanoyl-CoA + NADP+ <=> Propenoyl-CoA + NADPH + H+ (R00919, EC 1.3.1.-). Catalysed by acrylyl-CoA reductase (NADPH): LOCK919_0807.
- Acetyl-CoA => Malonyl-CoA. ATP + Acetyl-CoA + HCO3- <=> ADP + Orthophosphate + Malonyl-CoA (R00742, EC 6.4.1.2). Catalysed by acetyl-CoA carboxylase, biotin carboxylase subunit: LOCK919_2286; acetyl-CoA carboxylase carboxyl transferase subunit alpha: LOCK919_2284; acetyl-CoA carboxylase carboxyl transferase subunit beta: LOCK919_2285; acetyl-CoA carboxylase biotin carboxyl carrier protein: LOCK919_2288.
- (S)-Methylmalonate semialdehyde => Propanoyl-CoA. (S)-Methylmalonate semialdehyde + CoA + NAD+ <=> Propanoyl-CoA + CO2 + NADH + H+ (R00935, EC 1.2.1.27). Catalysed by malonate-semialdehyde dehydrogenase (acetylating) / methylmalonate-semialdehyde dehydrogenase: LOCK919_0244.
- 2-Hydroxybutanoic acid <=> 2-Oxobutanoate. 2-Hydroxybutanoic acid + NAD+ <=> 2-Oxobutanoate + NADH + H+ (R01000, EC 1.1.1.27). Catalysed by L-lactate dehydrogenase: LOCK919_2767, LOCK919_0725, LOCK919_2827.
